One subsystem of AGORA2 Escherichia coli KTE174, a genome-scale metabolic model of Escherichia coli KTE174, version 2.01: 30 reactions and 59 genes.

- 2-Dehydro-3-deoxy-L-pentonate ⇌ glycolaldehyde + Pyruvate in the cytosol. 2-dehydro-3-deoxy-D-pentonate aldolase, encoded by WP_001198717.1 or WP_001116468.1.
- 2-Dehydro-3-deoxy-D-fuconate ⇌ (R)-lactaldehyde + Pyruvate in the cytosol. 2-Dehydro-3-deoxy-D-fuconate glycolaldehyde, encoded by WP_001116468.1 or WP_001198717.1.
- H+ + (R)-lactaldehyde + NADH ⇌ (R)-propane-1,2-diol + NAD+ in the cytosol. lacaldehyde reductase (R-propane-1,2-diol forming) (EC 1.1.1.77), encoded by WKQ_RS08575 or WP_001350150.1. MetaNetX MNXR30684.
- D-ribulose 5-phosphate(2-) ⇌ D-Arabinose 5-phosphate in the cytosol. arabinose-5-phosphate isomerase (EC 5.3.1.13), encoded by (WKQ_RS06005 or WKQ_RS08380 or WKQ_RS07230) or WKQ_RS08230. MetaNetX MNXR300.
- D-Arabinose + ATP ⇌ ADP + D-Arabinose 5-phosphate + H+ in the cytosol. ATP:D-arabinose 5-phosphotransferase, encoded by WKQ_RS02690 or WKQ_RS03425. MetaNetX MNXR8073.
- D-Altronate → 2-Dehydro-3-deoxy-D-gluconate + H2O in the cytosol. altronate hydrolase (EC 4.2.1.7), encoded by WKQ_RS06475 or WP_001199372.1. MetaNetX MNXR686.
- 2-Dehydro-3-deoxy-D-gluconate + ATP → 2-Dehydro-3-deoxy-D-gluconate 6-phosphate + ADP + H+ in the cytosol. 2-dehydro-3-deoxygluconokinase (EC 2.7.1.178, 2.7.1.45), encoded by WKQ_RS04345.
- 2-Dehydro-3-deoxy-D-gluconate + NAD+ ⇌ 2,5-Diketo-3-deoxy-D-gluconate + H+ + NADH in the cytosol. 2-deoxy-D-gluconate 3-dehydrogenase, encoded by WKQ_RS08235 or WKQ_RS21195 or WP_000602503.1.
- L-arabinose ⇌ L-Ribulose in the cytosol. L-arabinose isomerase (EC 5.3.1.4), encoded by (WKQ_RS22120 or WP_000151731.1) or (WKQ_RS12035 or WP_001170643.1 or WKQ_RS14395 or WKQ_RS11955). MetaNetX MNXR5440.
- 2-Deoxy-D-gluconate + NAD+ ⇌ 3-Dehydro-2-deoxy-D-gluconate + H+ + NADH in the cytosol. 2-deoxy-D-gluconate 3-dehydrogenase, encoded by WKQ_RS08235 or WKQ_RS21195 or WP_000602503.1.
- D-ribose ⇌ D-ribulose in the cytosol. D ribose aldose ketose isomerase, encoded by WKQ_RS15855. MetaNetX MNXR71594.
- L-Galactono-1,4-lactone + O2 ⇌ L-ascorbate + Hydrogen peroxide + H+ in the cytosol. L-Galactono-1,4-lactone:oxygen 3-oxidoreductase, encoded by WP_000853959.1.
- D-gluconate + NAD+ ⇌ 5-Dehydro-D-gluconate + H+ + NADH in the cytosol. D-Gluconate:NAD+ 5-oxidoreductase, encoded by WP_000345753.1.
- gamma-D-Galactonolactone + H2O ⇌ D-Galactonate + H+ in the cytosol. D-Galactono-1,4-lactone hydroxyacylhydrolase, encoded by WP_000635528.1.
- ATP + D-Galacturonate ⇌ ADP + D-Galacturonate 1-phosphate in the cytosol. ATP:D-galacturonate 1-phosphotransferase, encoded by WP_001295424.1.
- D-glucuronate ⇌ D-Fructuronate in the cytosol. glucuronate isomerase (D-glucuronate) (EC 5.3.1.12), encoded by WKQ_RS06470 or WP_000187442.1. MetaNetX MNXR2849.
- D-Mannonate + NAD+ ⇌ D-Fructuronate + H+ + NADH in the cytosol. Mannonate oxidoreductase (EC 1.1.1.57), encoded by (WKQ_RS22800 or WP_000526706.1 or WKQ_RS14800 or WP_001305177.1 or WKQ_RS06915) or (WP_000208194.1 or WP_001305101.1). MetaNetX MNXR3421.
- D-Galacturonate ⇌ D-Tagaturonate in the cytosol. glucuronate isomerase (D-galacturonate) (EC 5.3.1.12), encoded by WP_000187442.1 or WKQ_RS06470. MetaNetX MNXR84894.
- D-Altronate + NAD+ ⇌ H+ + NADH + D-Tagaturonate in the cytosol. tagaturonate reductase (EC 1.1.1.58), encoded by WP_000854660.1 or WKQ_RS14925. MetaNetX MNXR4977.
- 3-keto-L-gulonate-6-phosphate + H+ → CO2 + L-Xylulose 5-phosphate in the cytosol. 3-keto-L-gulonate 6-phosphate decarboxylase (EC 4.1.1.85), encoded by WKQ_RS00745. MetaNetX MNXR3177.
- L-Ribulose 5-phosphate ⇌ L-Xylulose 5-phosphate in the cytosol. L-ribulose-5-phosphate 3-epimerase (EC 5.1.3.22, 5.-.-.-), encoded by 1169400.3.3760_38.peg or 1169400.3.4683_37.peg or 1169400.3.4793_38.peg. MetaNetX MNXR5347.
- D-Mannonate → 2-Dehydro-3-deoxy-D-gluconate + H2O in the cytosol. D-mannonate hydrolyase (EC 4.2.1.8), encoded by WP_000438582.1 or WKQ_RS22805. MetaNetX MNXR3617.
- ATP + D-ribulose 5-phosphate(2-) ⇌ ADP + H+ + D-Ribulose 1,5-bisphosphate in the cytosol. ATP:D-ribulose-5-phosphate 1-phosphotransferase (EC 2.7.1.19), encoded by WP_001274684.1 or (WKQ_RS22475 or WKQ_RS01540). MetaNetX MNXR8268.
- L-Ribulose 5-phosphate ⇌ D-xylulose 5-phosphate(2-) in the cytosol. L-ribulose-phosphate 4-epimerase (EC 5.1.3.4), encoded by WP_000888695.1 or WP_000893156.1 or WKQ_RS22125. MetaNetX MNXR4588.
- ATP + L-xylulose ⇌ ADP + H+ + L-Xylulose 1-phosphate in the cytosol. Rhamnulokinase (EC 2.7.1.5), encoded by WP_000144110.1 or WKQ_RS02350. MetaNetX MNXR73818.
- UDPglucose ⇌ H2O + UDP-4-dehydro-6-deoxy-D-glucose in the cytosol. UDP-glucose 4,6-hydro-lyase (UDP-4-dehydro-6-deoxy-D-glucose-forming), encoded by WKQ_RS22805 or WP_000438582.1.
- H2O + 2 NAD+ + UDPglucose ⇌ 3 H+ + 2 NADH + UDP-D-glucuronate in the cytosol. UDPglucoseNAD+ oxidoreductase (EC 1.1.1.22), encoded by WKQ_RS12050 or WP_000704861.1. MetaNetX MNXR70030.
- aldehydo-D-xylose ⇌ D-xylulose in the cytosol. xylose isomerase (EC 5.3.1.5), encoded by (WKQ_RS04150 or WP_001149592.1) or (WKQ_RS01700 or WP_000789981.1). MetaNetX MNXR93714.
- 3-dehydro-L-gulonate + NADP+ ⇌ (4R,5S)-4,5,6-trihydroxy-2,3-dioxohexanoate + H+ + NADPH in the cytosol. 3-Dehydro-L-gulonate:NAD+ 2-oxidoreductase (EC 1.1.1.130), encoded by WKQ_RS04100 or WKQ_RS04100. MetaNetX MNXR5409.
- (4R,5S)-4,5,6-trihydroxy-2,3-dioxohexanoate + H+ + NADH → 3-dehydro-L-gulonate + NAD+ in the cytosol. 2,3 dioxo-L-gulonate reductase (EC 1.1.1.-), encoded by WKQ_RS04100 or WKQ_RS04100. MetaNetX MNXR1722.

Genes: WP_001198717.1, WP_001116468.1, WKQ_RS04100, WKQ_RS06005, WKQ_RS08380, WKQ_RS07230, WKQ_RS08230, WKQ_RS06475, WP_001199372.1, WKQ_RS02690, WKQ_RS03425, WKQ_RS22120, WP_000151731.1, WKQ_RS12035, WP_001170643.1, WKQ_RS14395, WKQ_RS11955, WKQ_RS04345, WKQ_RS08235, WKQ_RS21195, WP_000602503.1, WKQ_RS15855, WP_000853959.1, WP_000345753.1, WP_000635528.1, WP_001295424.1, WKQ_RS06470, WP_000187442.1, WKQ_RS00745, WKQ_RS08575, WP_001350150.1, WKQ_RS22800, WP_000526706.1, WKQ_RS14800, WP_001305177.1, WKQ_RS06915, WP_000208194.1, WP_001305101.1, WP_000438582.1, WKQ_RS22805, WP_001274684.1, WKQ_RS22475, WKQ_RS01540, 1169400.3.3760_38.peg, 1169400.3.4683_37.peg, 1169400.3.4793_38.peg, WP_000888695.1, WP_000893156.1, WKQ_RS22125, WP_000144110.1, WKQ_RS02350, WP_000854660.1, WKQ_RS14925, WKQ_RS12050, WP_000704861.1, WKQ_RS04150, WP_001149592.1, WKQ_RS01700, WP_000789981.1

Subsystem: Pentose and glucuronate interconversions